One subsystem of AGORA2 Enterobacter cloacae subsp cloacae ENHKU01, a genome-scale metabolic model of Enterobacter cloacae subsp cloacae ENHKU01, version 2.01: 6 reactions and 12 genes.

1. GTP:alpha-D-glucose-1-phosphate guanylyltransferase
   D-Glucose 1-phosphate + GTP + H+ → GDP-glucose + Diphosphate  (cytosol)
   Genes: ECENHK_RS07870 or WP_014883223.1

2. CDP-3,6-dideoxy-D-glucose 2-epimerase
   CDP-3,6-dideoxy-D-glucose ⇌ CDP-3,6-dideoxy-D-mannose  (cytosol)
   Genes: ECENHK_RS21715 or WP_014885667.1

3. ADP:glucose-1-phosphate adenylyltransferase
   ADP + D-Glucose 1-phosphate + H+ ⇌ ADP alpha-D-glucoside(2-) + phosphate  (cytosol)
   Genes: WP_014885033.1

4. Glucose-1-Phosphate Thymidylyltransferase, EC 2.7.7.24
   dTTP + D-Glucose 1-phosphate + H+ → dTDP-glucose(2-) + Diphosphate  (cytosol)
   Genes: WP_014884479.1 or ECENHK_RS14710
   MetaNetX MNXR69063

5. DTDPglucose 4, 6-Dehydratase, EC 4.2.1.46
   dTDP-glucose(2-) → dTDP-4-dehydro-6-deoxy-alpha-D-glucose(2-) + H2O  (cytosol)
   Genes: ECENHK_RS14715 or ECENHK_RS14685 or WP_014884480.1
   MetaNetX MNXR5009

6. ATP:D-ribose-5-phosphate 1-phosphotransferase
   ATP + alpha-D-Ribose 5-phosphate ⇌ ADP + H+ + D-Ribose 1,5-bisphosphate  (cytosol)
   Genes: ECENHK_RS12970 or WP_014884166.1

Genes: ECENHK_RS07870, WP_014883223.1, ECENHK_RS21715, WP_014885667.1, WP_014885033.1, WP_014884479.1, ECENHK_RS14710, ECENHK_RS12970, WP_014884166.1, ECENHK_RS14715, ECENHK_RS14685, WP_014884480.1

Subsystem: Nucleotide sugar metabolism